Citrate cycle (TCA cycle) in an organism or community that the file does not name
Subsystem of allOutput (diCenzo-GC/S_meliloti_pSymA_swapping), a genome-scale metabolic model of an organism or community that the file does not name. It holds 12 reactions and 10 genes.
The model file names no subsystems; reactions are grouped by the subsystem or pathway that their identifiers have in BiGG, VMH, KEGG or MetaCyc, so a group may be only a fragment of its pathway.

1. Pyruvate:carbon-dioxide ligase (ADP-forming), EC 6.4.1.1
   ATP + Pyruvate + H2CO3 <-> H+ + Phosphate + ADP + Oxaloacetate  (cytosol)
   Genes: Annotated_BL225C.CDS.10183

2. (S)-malate:NAD+ oxidoreductase, EC 1.1.1.299, 1.1.1.37
   NAD + L-Malate <-> NADH + H+ + Oxaloacetate  (cytosol)
   Genes: Annotated_BL225C.CDS.10017

3. Citrate oxaloacetate-lyase ((pro-3S)-CH2COO- -> acetyl-CoA), EC 2.3.3.1, 2.3.3.16, 2.3.3.3
   H2O + Acetyl-CoA + Oxaloacetate -> CoA + H+ + Citrate  (cytosol)
   Genes: Annotated_BL225C.CDS.8281

4. citrate hydro-lyase, EC 4.2.1.3, 4.2.1.4
   Citrate <-> H2O + cis-Aconitate  (cytosol)
   Genes: Annotated_BL225C.CDS.10136

5. isocitrate hydro-lyase, EC 4.2.1.3
   Isocitrate <-> H2O + cis-Aconitate  (cytosol)
   Genes: Annotated_BL225C.CDS.10136

6. Succinate:CoA ligase (ADP-forming), EC 6.2.1.5
   CoA + ATP + Succinate <-> Phosphate + ADP + Succinyl-CoA  (cytosol)
   Genes: Annotated_BL225C.CDS.10016 and Annotated_BL225C.CDS.10015

7. succinyl-CoA:enzyme N6-(dihydrolipoyl)lysine S-succinyltransferase, EC 2.3.1.61
   Succinyl-CoA + Dihydrolipoamide <-> CoA + S-Succinyldihydrolipoamide  (cytosol)
   Genes: Annotated_BL225C.CDS.10013 and Annotated_BL225C.CDS.10014

8. (S)-Malate hydro-lyase, EC 4.2.1.2
   L-Malate <-> H2O + Fumarate  (cytosol)
   Genes: Annotated_BL225C.CDS.8744

9. Isocitrate:NADP+ oxidoreductase (decarboxylating), EC 1.1.1.42
   NADP + Isocitrate <-> NADPH + H+ + Oxalosuccinate  (cytosol)
   Genes: Annotated_BL225C.CDS.8678

10. Oxalosuccinate:NADP+ oxidoreductase (decarboxylating), EC 1.1.1.42, 4.1.1.-
   H+ + Oxalosuccinate -> CO2 + 2-Oxoglutarate  (cytosol)
   Genes: Annotated_BL225C.CDS.8678

11. 2-Oxoglutarate:Thiamin diphosphate 2-oxidoreductase(decarboxylating, EC 1.2.4.2
   TPP + H+ + 2-Oxoglutarate -> CO2 + 3-Carboxy-1-hydroxypropyl-ThPP  (cytosol)
   Genes: Annotated_BL225C.CDS.10014

12. 3-Carboxy-1-hydroxypropyl-ThPP:lipoamde, EC 1.2.4.2
   3-Carboxy-1-hydroxypropyl-ThPP + Lipoamide -> TPP + S-Succinyldihydrolipoamide  (cytosol)
   Genes: Annotated_BL225C.CDS.10014